A KEGG organism pathway
Organism: Listeria monocytogenes HCC23 (serotype 4a) (Prokaryotes > Bacteria > Bacilli > Listeria) (part 2 of 6)
The steps and any description are KEGG's general ones. This genome's genes are matched to them by orthology.

## Reaction sequence 9 (genes listed for only part of it)
Step 4: L-Homoserine <=> O-Succinyl-L-homoserine. Succinyl-CoA + L-Homoserine <=> CoA + O-Succinyl-L-homoserine (R01777, EC 2.3.1.46). Catalysed by homoserine O-acetyltransferase/O-succinyltransferase: metX (LMHCC_2036).
Step 5: O-Succinyl-L-homoserine <=> L-Cystathionine. O-Succinyl-L-homoserine + L-Cysteine <=> L-Cystathionine + Succinate (R03260, EC 2.5.1.48). Catalysed by cystathionine gamma-synthase: LMHCC_0886.
Step 6: From the product of step 3: L-Homoserine <=> O-Phospho-L-homoserine. ATP + L-Homoserine <=> ADP + O-Phospho-L-homoserine (R01771, EC 2.7.1.39). Catalysed by homoserine kinase: thrB (LMHCC_0052).
Step 7: O-Phospho-L-homoserine <=> L-Cystathionine. Reaction R13363. No gene is listed for this step.
Step 8: L-Cystathionine <=> L-Homocysteine. L-Cystathionine + H2O <=> L-Homocysteine + Ammonia + Pyruvate (R01286, EC 4.4.1.13). Catalysed by cysteine-S-conjugate beta-lyase: LMHCC_0887; cysteine-S-conjugate beta-lyase: LMHCC_0229.
Step 9: L-Homocysteine <=> L-Methionine. 5-Methyltetrahydrofolate + L-Homocysteine <=> Tetrahydrofolate + L-Methionine (R00946, EC 2.1.1.13). Catalysed by methionine synthase / methylenetetrahydrofolate reductase (NADH): LMHCC_0888. Alternatively: 5-Methyltetrahydropteroyltri-L-glutamate + L-Homocysteine <=> Tetrahydropteroyltri-L-glutamate + L-Methionine (R04405, EC 2.1.1.14). Catalysed by 5-methyltetrahydropteroyltriglutamate--homocysteine methyltransferase: metE (LMHCC_0885).

## Reaction sequence 10
Step 1: Chorismate <=> Isochorismate (R01717, EC 5.4.4.2). Catalysed by menaquinone-specific isochorismate synthase: LMHCC_0890.
Step 2: Isochorismate <=> 2-Succinyl-5-enolpyruvyl-6-hydroxy-3-cyclohexene-1-carboxylate. Isochorismate + 2-Oxoglutarate <=> 2-Succinyl-5-enolpyruvyl-6-hydroxy-3-cyclohexene-1-carboxylate + CO2 (R08165, EC 2.2.1.9). Catalysed by 2-succinyl-5-enolpyruvyl-6-hydroxy-3-cyclohexene-1-carboxylate synthase: menD (LMHCC_0891).
Step 3: 2-Succinyl-5-enolpyruvyl-6-hydroxy-3-cyclohexene-1-carboxylate <=> (1R,6R)-6-Hydroxy-2-succinylcyclohexa-2,4-diene-1-carboxylate. 2-Succinyl-5-enolpyruvyl-6-hydroxy-3-cyclohexene-1-carboxylate <=> (1R,6R)-6-Hydroxy-2-succinylcyclohexa-2,4-diene-1-carboxylate + Pyruvate (R08166, EC 4.2.99.20). Catalysed by 2-succinyl-6-hydroxy-2,4-cyclohexadiene-1-carboxylate synthase: LMHCC_0892.
Step 4: (1R,6R)-6-Hydroxy-2-succinylcyclohexa-2,4-diene-1-carboxylate <=> 2-Succinylbenzoate. 2-Succinylbenzoate + H2O <=> (1R,6R)-6-Hydroxy-2-succinylcyclohexa-2,4-diene-1-carboxylate (R04031, EC 4.2.1.113). Catalysed by o-succinylbenzoate synthase: menC (LMHCC_0079).
Step 5: 2-Succinylbenzoate <=> 2-Succinylbenzoyl-CoA. ATP + 2-Succinylbenzoate + CoA <=> AMP + Diphosphate + 2-Succinylbenzoyl-CoA (R04030, EC 6.2.1.26). Catalysed by o-succinylbenzoate---CoA ligase: menE (LMHCC_0894).
Step 6: 2-Succinylbenzoyl-CoA <=> 1,4-Dihydroxy-2-naphthoyl-CoA. 2-Succinylbenzoyl-CoA <=> 1,4-Dihydroxy-2-naphthoyl-CoA + H2O (R07263, EC 4.1.3.36). Catalysed by naphthoate synthase: menB (LMHCC_0893).
Step 7: 1,4-Dihydroxy-2-naphthoyl-CoA <=> 1,4-Dihydroxy-2-naphthoate. 1,4-Dihydroxy-2-naphthoyl-CoA + H2O <=> 1,4-Dihydroxy-2-naphthoate + CoA (R07262, EC 3.1.2.28). Catalysed by 1,4-dihydroxy-2-naphthoyl-CoA hydrolase: LMHCC_0213.
Step 8: 1,4-Dihydroxy-2-naphthoate + all-trans-Polyprenyl diphosphate <=> Demethylmenaquinol. all-trans-Polyprenyl diphosphate + 1,4-Dihydroxy-2-naphthoate <=> Demethylmenaquinol + Diphosphate + CO2 (R10757, EC 2.5.1.74). Catalysed by 1,4-dihydroxy-2-naphthoate polyprenyltransferase: menA (LMHCC_0889).
Step 9: Demethylmenaquinol <=> Menaquinol. Demethylmenaquinol + S-Adenosyl-L-methionine <=> Menaquinol + S-Adenosyl-L-homocysteine (R09736, EC 2.1.1.163). Catalysed by demethylmenaquinone methyltransferase / 2-methoxy-6-polyprenyl-1,4-benzoquinol methylase: menG (LMHCC_0625).

## Reaction sequence 11
Step 1: L-Glutamyl-tRNA(Glu) <=> (S)-4-Amino-5-oxopentanoate. L-Glutamyl-tRNA(Glu) + NADPH + H+ <=> (S)-4-Amino-5-oxopentanoate + tRNA(Glu) + NADP+ (R04109, EC 1.2.1.70). Catalysed by glutamyl-tRNA reductase: hemA (LMHCC_1012).
Step 2: (S)-4-Amino-5-oxopentanoate <=> 5-Aminolevulinate. 5-Aminolevulinate <=> (S)-4-Amino-5-oxopentanoate (R02272, EC 5.4.3.8). Catalysed by glutamate-1-semialdehyde 2,1-aminomutase: LMHCC_0879, hemL (LMHCC_1016).
Step 3: 5-Aminolevulinate <=> Porphobilinogen. 2 5-Aminolevulinate <=> Porphobilinogen + 2 H2O (R00036, EC 4.2.1.24). Catalysed by porphobilinogen synthase: hemB (LMHCC_1015).
Step 4: Porphobilinogen <=> Hydroxymethylbilane. 4 Porphobilinogen + H2O <=> Hydroxymethylbilane + 4 Ammonia (R00084, EC 2.5.1.61). Catalysed by hydroxymethylbilane synthase: hemC (LMHCC_1013).
Step 5: Hydroxymethylbilane <=> Uroporphyrinogen III. Hydroxymethylbilane <=> Uroporphyrinogen III + H2O (R03165, EC 4.2.1.75). Catalysed by uroporphyrinogen-III synthase: hemD (LMHCC_1014); uroporphyrinogen III methyltransferase / synthase: LMHCC_1450.
Step 6: Uroporphyrinogen III <=> Coproporphyrinogen III. Uroporphyrinogen III <=> Coproporphyrinogen III + 4 CO2 (R03197, EC 4.1.1.37). Catalysed by uroporphyrinogen decarboxylase: hemE (LMHCC_0330).
Step 7: Coproporphyrinogen III <=> Coproporphyrin III. Coproporphyrinogen III + 3 Oxygen <=> Coproporphyrin III + 3 Hydrogen peroxide (R04178, EC 1.3.3.15). Catalysed by protoporphyrinogen/coproporphyrinogen III oxidase: hemG (LMHCC_1742).
Step 8: Coproporphyrin III <=> Fe-coproporphyrin III. Fe-coproporphyrin III + 2 H+ <=> Coproporphyrin III + Fe2+ (R11329, EC 4.99.1.9). Catalysed by protoporphyrin/coproporphyrin ferrochelatase: hemH (LMHCC_0331).
Step 9: Fe-coproporphyrin III <=> Heme. Fe-coproporphyrin III + 2 Hydrogen peroxide <=> Heme + 2 CO2 + 4 H2O (R11522, EC 1.3.98.5). Catalysed by hydrogen peroxide-dependent heme synthase: LMHCC_0433.

## Reaction sequence 12
Step 1: ADP <=> dADP. dADP + Thioredoxin disulfide + H2O <=> Thioredoxin + ADP (R02017, EC 1.17.4.1). Catalysed by ribonucleoside-diphosphate reductase alpha chain: LMHCC_0389; ribonucleoside-diphosphate reductase beta chain: LMHCC_0390.
Step 2: dADP <=> dATP. ATP + dADP <=> ADP + dATP (R01137, EC 2.7.4.6). Catalysed by nucleoside-diphosphate kinase: LMHCC_0627.
Step 3: New starting compound: GDP <=> dGDP. dGDP + Thioredoxin disulfide + H2O <=> GDP + Thioredoxin (R02019, EC 1.17.4.1). Catalysed by ribonucleoside-diphosphate reductase alpha chain: LMHCC_0389; ribonucleoside-diphosphate reductase beta chain: LMHCC_0390.
Step 4: dGDP <=> dGTP. ATP + dGDP <=> ADP + dGTP (R01857, EC 2.7.4.6). Catalysed by nucleoside-diphosphate kinase: LMHCC_0627.
Step 5: New starting compound: CDP <=> dCDP. dCDP + Thioredoxin disulfide + H2O <=> Thioredoxin + CDP (R02024, EC 1.17.4.1). Catalysed by ribonucleoside-diphosphate reductase alpha chain: LMHCC_0389; ribonucleoside-diphosphate reductase beta chain: LMHCC_0390.
Step 6: dCDP <=> dCTP. ATP + dCDP <=> ADP + dCTP (R02326, EC 2.7.4.6). Catalysed by nucleoside-diphosphate kinase: LMHCC_0627.
Step 7: New starting compound: UDP <=> dUDP. dUDP + Thioredoxin disulfide + H2O <=> Thioredoxin + UDP (R02018, EC 1.17.4.1). Catalysed by ribonucleoside-diphosphate reductase alpha chain: LMHCC_0389; ribonucleoside-diphosphate reductase beta chain: LMHCC_0390.
Step 8: dUDP <=> dUTP. ATP + dUDP <=> ADP + dUTP (R02331, EC 2.7.4.6). Catalysed by nucleoside-diphosphate kinase: LMHCC_0627.

## Reaction sequence 13
Step 1: Phosphoenolpyruvate + D-Erythrose 4-phosphate <=> 2-Dehydro-3-deoxy-D-arabino-heptonate 7-phosphate. Phosphoenolpyruvate + D-Erythrose 4-phosphate + H2O <=> 2-Dehydro-3-deoxy-D-arabino-heptonate 7-phosphate + Orthophosphate (R01826, EC 2.5.1.54). Catalysed by 3-deoxy-7-phosphoheptulonate synthase / chorismate mutase: aroF (LMHCC_0963).
Step 2: 2-Dehydro-3-deoxy-D-arabino-heptonate 7-phosphate <=> 3-Dehydroquinate. 2-Dehydro-3-deoxy-D-arabino-heptonate 7-phosphate <=> 3-Dehydroquinate + Orthophosphate (R03083, EC 4.2.3.4). Catalysed by 3-dehydroquinate synthase: aroB (LMHCC_0629).
Step 3: 3-Dehydroquinate <=> 3-Dehydroshikimate. 3-Dehydroquinate <=> 3-Dehydroshikimate + H2O (R03084, EC 4.2.1.10). Catalysed by 3-dehydroquinate dehydratase I: aroD (LMHCC_2146).
Step 4: 3-Dehydroshikimate <=> Shikimate. Shikimate + NADP+ <=> 3-Dehydroshikimate + NADPH + H+ (R02413, EC 1.1.1.25). Catalysed by shikimate dehydrogenase: aroE (LMHCC_1080).
Step 5: Shikimate <=> Shikimate 3-phosphate. ATP + Shikimate <=> ADP + Shikimate 3-phosphate (R02412, EC 2.7.1.71). Catalysed by shikimate kinase: aroK (LMHCC_0816).
Step 6: Shikimate 3-phosphate <=> 5-O-(1-Carboxyvinyl)-3-phosphoshikimate. Phosphoenolpyruvate + Shikimate 3-phosphate <=> Orthophosphate + 5-O-(1-Carboxyvinyl)-3-phosphoshikimate (R03460, EC 2.5.1.19). Catalysed by 3-phosphoshikimate 1-carboxyvinyltransferase: aroA (LMHCC_0633).
Step 7: 5-O-(1-Carboxyvinyl)-3-phosphoshikimate <=> Chorismate. 5-O-(1-Carboxyvinyl)-3-phosphoshikimate <=> Chorismate + Orthophosphate (R01714, EC 4.2.3.5). Catalysed by chorismate synthase: aroC (LMHCC_0628).

## Reaction sequence 14
Step 1: Oxaloacetate + Acetyl-CoA <=> Citrate. Citrate + CoA <=> Acetyl-CoA + H2O + Oxaloacetate (R00351, EC 2.3.3.1). Catalysed by citrate synthase: LMHCC_1002.
Step 2: Citrate <=> Isocitrate. Citrate <=> cis-Aconitate + H2O (R01325, EC 4.2.1.3). Catalysed by aconitate hydratase: acnA (LMHCC_0922). Then: Isocitrate <=> cis-Aconitate + H2O (R01900, EC 4.2.1.3). Catalysed by aconitate hydratase: acnA. Alternatively: Citrate <=> Isocitrate (R01324, EC 4.2.1.3). Catalysed by aconitate hydratase: acnA.
Step 3: Isocitrate <=> 2-Oxoglutarate. Isocitrate + NADP+ <=> Oxalosuccinate + NADPH + H+ (R01899, EC 1.1.1.42). Catalysed by isocitrate dehydrogenase: icd (LMHCC_1003). Then: Oxalosuccinate <=> 2-Oxoglutarate + CO2 (R00268, EC 1.1.1.42). Catalysed by isocitrate dehydrogenase: icd. Alternatively: Isocitrate + NADP+ <=> 2-Oxoglutarate + CO2 + NADPH + H+ (R00267, EC 1.1.1.42). Catalysed by isocitrate dehydrogenase: icd.

## Reaction sequence 15
Step 1: D-Fructose 6-phosphate <=> D-Glucosamine 6-phosphate. L-Glutamine + D-Fructose 6-phosphate <=> L-Glutamate + D-Glucosamine 6-phosphate (R00768, EC 2.6.1.16). Catalysed by glutamine---fructose-6-phosphate transaminase (isomerizing): glmS (LMHCC_1896).
Step 2: D-Glucosamine 6-phosphate <=> alpha-D-Glucosamine 1-phosphate. alpha-D-Glucosamine 1-phosphate <=> D-Glucosamine 6-phosphate (R02060, EC 5.4.2.10). Catalysed by phosphoglucosamine mutase: glmM (LMHCC_0428).
Step 3: alpha-D-Glucosamine 1-phosphate <=> N-Acetyl-alpha-D-glucosamine 1-phosphate. Acetyl-CoA + alpha-D-Glucosamine 1-phosphate <=> CoA + N-Acetyl-alpha-D-glucosamine 1-phosphate (R05332, EC 2.3.1.157). Catalysed by bifunctional UDP-N-acetylglucosamine pyrophosphorylase / glucosamine-1-phosphate N-acetyltransferase: glmU (LMHCC_2445).
Step 4: N-Acetyl-alpha-D-glucosamine 1-phosphate <=> UDP-N-acetyl-alpha-D-glucosamine. UTP + N-Acetyl-alpha-D-glucosamine 1-phosphate <=> Diphosphate + UDP-N-acetyl-alpha-D-glucosamine (R00416, EC 2.7.7.23). Catalysed by bifunctional UDP-N-acetylglucosamine pyrophosphorylase / glucosamine-1-phosphate N-acetyltransferase: glmU.
Step 5: UDP-N-acetyl-alpha-D-glucosamine <=> UDP-N-acetyl-3-(1-carboxyvinyl)-D-glucosamine. Phosphoenolpyruvate + UDP-N-acetyl-alpha-D-glucosamine <=> UDP-N-acetyl-3-(1-carboxyvinyl)-D-glucosamine + Orthophosphate (R00660, EC 2.5.1.7). Catalysed by UDP-N-acetylglucosamine 1-carboxyvinyltransferase: murA (LMHCC_0046), murA (LMHCC_0072).
Step 6: UDP-N-acetyl-3-(1-carboxyvinyl)-D-glucosamine <=> UDP-N-acetylmuramate. UDP-N-acetylmuramate + NAD+ <=> UDP-N-acetyl-3-(1-carboxyvinyl)-D-glucosamine + NADH + H+ (R03191, EC 1.3.1.98). Catalysed by UDP-N-acetylmuramate dehydrogenase: murB (LMHCC_1148). Alternatively: UDP-N-acetylmuramate + NADP+ <=> UDP-N-acetyl-3-(1-carboxyvinyl)-D-glucosamine + NADPH + H+ (R03192, EC 1.3.1.98). Catalysed by UDP-N-acetylmuramate dehydrogenase: murB.

## Reaction sequence 16
Step 1: Chorismate <=> Anthranilate. Chorismate + Ammonia <=> Anthranilate + Pyruvate + H2O (R00985, EC 4.1.3.27). Catalysed by anthranilate synthase component I: trpE (LMHCC_0929); anthranilate synthase component II: pabA (LMHCC_0930). Alternatively: Chorismate + L-Glutamine <=> Anthranilate + Pyruvate + L-Glutamate (R00986, EC 4.1.3.27). Catalysed by anthranilate synthase component I: trpE; anthranilate synthase component II: pabA.
Step 2: Anthranilate <=> N-(5-Phospho-D-ribosyl)anthranilate. N-(5-Phospho-D-ribosyl)anthranilate + Diphosphate <=> Anthranilate + 5-Phospho-alpha-D-ribose 1-diphosphate (R01073, EC 2.4.2.18). Catalysed by anthranilate phosphoribosyltransferase: trpD (LMHCC_0931).
Step 3: N-(5-Phospho-D-ribosyl)anthranilate <=> 1-(2-Carboxyphenylamino)-1-deoxy-D-ribulose 5-phosphate (R03509, EC 5.3.1.24). Catalysed by phosphoribosylanthranilate isomerase: trpF (LMHCC_0933).
Step 4: 1-(2-Carboxyphenylamino)-1-deoxy-D-ribulose 5-phosphate <=> Indoleglycerol phosphate. 1-(2-Carboxyphenylamino)-1-deoxy-D-ribulose 5-phosphate <=> Indoleglycerol phosphate + CO2 + H2O (R03508, EC 4.1.1.48). Catalysed by indole-3-glycerol phosphate synthase: trpC (LMHCC_0932).
Step 5: Indoleglycerol phosphate <=> L-Tryptophan. L-Serine + Indoleglycerol phosphate <=> L-Tryptophan + D-Glyceraldehyde 3-phosphate + H2O (R02722, EC 4.2.1.20). Catalysed by tryptophan synthase alpha chain: trpA (LMHCC_0935); tryptophan synthase beta chain: trpB (LMHCC_0934).

## Reaction sequence 17
Step 1: UDP <=> dUDP. Reaction R02018 (LMHCC_0389, LMHCC_0390), as in step 7 of reaction sequence 12.
Step 2: dUDP <=> dUTP. Reaction R02331 (LMHCC_0627), as in step 8 of reaction sequence 12.
Step 3: dUTP <=> dUMP. dUTP + H2O <=> dUMP + Diphosphate (R02100, EC 3.6.1.23). Catalysed by dUTP diphosphatase: LMHCC_0873.
Step 4: dUMP <=> dTMP. dUMP + 5,10-Methylenetetrahydrofolate <=> Dihydrofolate + dTMP (R02101, EC 2.1.1.45). Catalysed by thymidylate synthase: thyA (LMHCC_0682).
Step 5: dTMP <=> dTDP. ATP + dTMP <=> ADP + dTDP (R02094, EC 2.7.4.9). Catalysed by dTMP kinase: tmk (LMHCC_2842).
Step 6: dTDP <=> dTTP. ATP + dTDP <=> ADP + dTTP (R02093, EC 2.7.4.6). Catalysed by nucleoside-diphosphate kinase: LMHCC_0627.

## Reaction sequence 18
Step 1: L-Glutamate <=> N-Acetyl-L-glutamate. Acetyl-CoA + L-Glutamate <=> CoA + N-Acetyl-L-glutamate (R00259, EC 2.3.1.1). Catalysed by glutamate N-acetyltransferase / amino-acid N-acetyltransferase: argJ (LMHCC_0972).
Step 2: N-Acetyl-L-glutamate <=> N-Acetyl-L-glutamate 5-phosphate. ATP + N-Acetyl-L-glutamate <=> ADP + N-Acetyl-L-glutamate 5-phosphate (R02649, EC 2.7.2.8). Catalysed by acetylglutamate kinase: argB (LMHCC_0973).
Step 3: N-Acetyl-L-glutamate 5-phosphate <=> N-Acetyl-L-glutamate 5-semialdehyde. N-Acetyl-L-glutamate 5-semialdehyde + Orthophosphate + NADP+ <=> N-Acetyl-L-glutamate 5-phosphate + NADPH + H+ (R03443, EC 1.2.1.38). Catalysed by N-acetyl-gamma-glutamyl-phosphate reductase: argC (LMHCC_0971).
Step 4: N-Acetyl-L-glutamate 5-semialdehyde <=> N-Acetylornithine. N-Acetylornithine + 2-Oxoglutarate <=> N-Acetyl-L-glutamate 5-semialdehyde + L-Glutamate (R02283, EC 2.6.1.11). Catalysed by acetylornithine/N-succinyldiaminopimelate aminotransferase: LMHCC_0974.
Step 5: N-Acetylornithine <=> L-Ornithine. N-Acetylornithine + L-Glutamate <=> L-Ornithine + N-Acetyl-L-glutamate (R02282, EC 2.3.1.35). Catalysed by glutamate N-acetyltransferase / amino-acid N-acetyltransferase: argJ.

## Reaction sequence 19
Step 1: IMP <=> Xanthosine 5'-phosphate. IMP + NAD+ + H2O <=> Xanthosine 5'-phosphate + NADH + H+ (R01130, EC 1.1.1.205). Catalysed by IMP dehydrogenase: LMHCC_2504, guaB (LMHCC_2767).
Step 2: Xanthosine 5'-phosphate <=> GMP. ATP + Xanthosine 5'-phosphate + Ammonia <=> AMP + Diphosphate + GMP (R01230, EC 6.3.5.2). Catalysed by GMP synthase (glutamine-hydrolysing): LMHCC_1537. Alternatively: ATP + Xanthosine 5'-phosphate + L-Glutamine + H2O <=> AMP + Diphosphate + GMP + L-Glutamate (R01231, EC 6.3.5.2). Catalysed by GMP synthase (glutamine-hydrolysing): LMHCC_1537.
Step 3: GMP <=> GDP. ATP + GMP <=> ADP + GDP (R00332, EC 2.7.4.8). Catalysed by guanylate kinase: gmk (LMHCC_0729).
Step 4: GDP <=> GTP. ATP + GDP <=> ADP + GTP (R00330, EC 2.7.4.6). Catalysed by nucleoside-diphosphate kinase: LMHCC_0627.

## Reaction sequence 20
Step 1: UMP <=> UDP. ATP + UMP <=> ADP + UDP (R00158, EC 2.7.4.22). Catalysed by uridylate kinase: pyrH (LMHCC_1257).
Step 2: UDP <=> UTP. ATP + UDP <=> ADP + UTP (R00156, EC 2.7.4.6). Catalysed by nucleoside-diphosphate kinase: LMHCC_0627.
Step 3: UTP <=> CTP. ATP + UTP + Ammonia <=> ADP + Orthophosphate + CTP (R00571, EC 6.3.4.2). Catalysed by CTP synthase: pyrG (LMHCC_0037). Alternatively: ATP + UTP + L-Glutamine + H2O <=> ADP + Orthophosphate + CTP + L-Glutamate (R00573, EC 6.3.4.2). Catalysed by CTP synthase: pyrG.
Step 4: CTP <=> CDP. ATP + CDP <=> ADP + CTP (R00570, EC 2.7.4.6). Catalysed by nucleoside-diphosphate kinase: LMHCC_0627.

## Reaction sequence 21
Step 1: L-Aspartate <=> Iminoaspartate. L-Aspartate + Oxygen <=> Iminoaspartate + Hydrogen peroxide (R00481, EC 1.4.3.16). Catalysed by L-aspartate oxidase: nadB (LMHCC_0537).
Step 2: Iminoaspartate <=> Quinolinate. Quinolinate + 2 H2O + Orthophosphate <=> Iminoaspartate + Glycerone phosphate (R04292, EC 2.5.1.72). Catalysed by quinolinate synthase: nadA (LMHCC_0535).
Step 3: Quinolinate <=> Nicotinate D-ribonucleotide. Nicotinate D-ribonucleotide + Diphosphate + CO2 <=> Quinolinate + 5-Phospho-alpha-D-ribose 1-diphosphate (R03348, EC 2.4.2.19). Catalysed by nicotinate-nucleotide pyrophosphorylase (carboxylating): nadC (LMHCC_0536).
Step 4: Nicotinate D-ribonucleotide <=> Deamino-NAD+. ATP + Nicotinate D-ribonucleotide <=> Diphosphate + Deamino-NAD+ (R03005, EC 2.7.7.18). Catalysed by nicotinate-nucleotide adenylyltransferase: nadD (LMHCC_1082).
Step 5: Deamino-NAD+ <=> NAD+. ATP + Deamino-NAD+ + Ammonia <=> AMP + Diphosphate + NAD+ (R00189, EC 6.3.1.5). Catalysed by NAD+ synthase: nadE (LMHCC_1540).

## Reaction sequence 22
Step 1: L-Valine <=> 3-Methyl-2-oxobutanoic acid. Reaction R01214 (ilvE), as in step 5 of reaction sequence 4.
Step 2: 3-Methyl-2-oxobutanoic acid <=> 2-Dehydropantoate. 5,10-Methylenetetrahydrofolate + 3-Methyl-2-oxobutanoic acid + H2O <=> Tetrahydrofolate + 2-Dehydropantoate (R01226, EC 2.1.2.11). Catalysed by 3-methyl-2-oxobutanoate hydroxymethyltransferase: panB (LMHCC_0655).
Step 3: 2-Dehydropantoate <=> (R)-Pantoate. (R)-Pantoate + NADP+ <=> 2-Dehydropantoate + NADPH + H+ (R02472, EC 1.1.1.169). Catalysed by 2-dehydropantoate 2-reductase: panE (LMHCC_0514).
Step 4: New starting compound: L-Aspartate <=> beta-Alanine. L-Aspartate <=> beta-Alanine + CO2 (R00489, EC 4.1.1.11, 4.1.1.15). Catalysed by aspartate 1-decarboxylase: panD (LMHCC_0657); glutamate decarboxylase: LMHCC_0168, LMHCC_0240.
Step 5: (R)-Pantoate + beta-Alanine <=> Pantothenate. ATP + (R)-Pantoate + beta-Alanine <=> AMP + Diphosphate + Pantothenate (R02473, EC 6.3.2.1). Catalysed by pantoate--beta-alanine ligase: panC (LMHCC_0656).

## Reaction sequence 23
Step 1: Pantothenate <=> D-4'-Phosphopantothenate. ATP + Pantothenate <=> ADP + D-4'-Phosphopantothenate (R03018, EC 2.7.1.33). Catalysed by type I pantothenate kinase: coaA (LMHCC_1699); type III pantothenate kinase: LMHCC_2422.
Step 2: D-4'-Phosphopantothenate <=> (R)-4'-Phosphopantothenoyl-L-cysteine. CTP + D-4'-Phosphopantothenate + L-Cysteine <=> CMP + Diphosphate + (R)-4'-Phosphopantothenoyl-L-cysteine (R04231, EC 6.3.2.5). Catalysed by phosphopantothenoylcysteine decarboxylase / phosphopantothenate---cysteine ligase: coaBC (LMHCC_0731).
Step 3: (R)-4'-Phosphopantothenoyl-L-cysteine <=> Pantetheine 4'-phosphate. (R)-4'-Phosphopantothenoyl-L-cysteine <=> Pantetheine 4'-phosphate + CO2 (R03269, EC 4.1.1.36). Catalysed by phosphopantothenoylcysteine decarboxylase / phosphopantothenate---cysteine ligase: coaBC.
Step 4: Pantetheine 4'-phosphate <=> Dephospho-CoA. ATP + Pantetheine 4'-phosphate <=> Diphosphate + Dephospho-CoA (R03035, EC 2.7.7.3). Catalysed by pantetheine-phosphate adenylyltransferase: coaD (LMHCC_0508).
Step 5: Dephospho-CoA <=> CoA. ATP + Dephospho-CoA <=> ADP + CoA (R00130, EC 2.7.1.24). Catalysed by dephospho-CoA kinase: coaE (LMHCC_1006).

## Reaction sequence 24
Step 1: GTP <=> (8S)-3',8-Cyclo-7,8-dihydroguanosine 5'-triphosphate. GTP + S-Adenosyl-L-methionine + Reduced acceptor <=> (8S)-3',8-Cyclo-7,8-dihydroguanosine 5'-triphosphate + 5'-Deoxyadenosine + L-Methionine + Acceptor (R09394, EC 4.1.99.22). Catalysed by GTP 3',8-cyclase: moaA (LMHCC_1581).
Step 2: (8S)-3',8-Cyclo-7,8-dihydroguanosine 5'-triphosphate <=> Precursor Z. (8S)-3',8-Cyclo-7,8-dihydroguanosine 5'-triphosphate + H2O <=> Precursor Z + Diphosphate (R11372, EC 4.6.1.17). Catalysed by cyclic pyranopterin monophosphate synthase: moaC (LMHCC_1582).
Step 3: Precursor Z <=> Molybdopterin. Precursor Z + 2 Thiocarboxy-[sulfur-carrier protein] <=> Molybdopterin + 2 Sulfur-carrier protein (R09395, EC 2.8.1.12). Catalysed by molybdopterin synthase catalytic subunit: moaE (LMHCC_1584).
Step 4: Molybdopterin <=> Adenylated molybdopterin. ATP + Molybdopterin <=> Diphosphate + Adenylated molybdopterin (R09726, EC 2.7.7.75). Catalysed by molybdopterin adenylyltransferase: LMHCC_1580.
Step 5: Adenylated molybdopterin <=> Molybdoenzyme molybdenum cofactor. Adenylated molybdopterin + Molybdate <=> Molybdoenzyme molybdenum cofactor + AMP + H2O (R09735, EC 2.10.1.1). Catalysed by molybdopterin molybdotransferase: LMHCC_1586.

## Reaction sequence 25
Step 1: IMP <=> N6-(1,2-Dicarboxyethyl)-AMP. GTP + IMP + L-Aspartate <=> GDP + Orthophosphate + N6-(1,2-Dicarboxyethyl)-AMP (R01135, EC 6.3.4.4). Catalysed by adenylosuccinate synthase: purA (LMHCC_2614).
Step 2: N6-(1,2-Dicarboxyethyl)-AMP <=> AMP. N6-(1,2-Dicarboxyethyl)-AMP <=> Fumarate + AMP (R01083, EC 4.3.2.2). Catalysed by adenylosuccinate lyase: purB.
Step 3: AMP <=> ADP. ATP + AMP <=> 2 ADP (R00127, EC 2.7.4.3). Catalysed by adenylate kinase: LMHCC_2923.
Step 4: ADP <=> ATP. ATP + NDP <=> ADP + Nucleoside triphosphate (R00331, EC 2.7.4.6). Catalysed by nucleoside-diphosphate kinase: LMHCC_0627.

## Reaction sequence 26
Step 1: Tetrahydrofolate <=> 5,10-Methylenetetrahydrofolate. 5,10-Methylenetetrahydrofolate + Glycine + H2O <=> Tetrahydrofolate + L-Serine (R00945, EC 2.1.2.1). Catalysed by glycine hydroxymethyltransferase: glyA (LMHCC_0058).
Step 2: 5,10-Methylenetetrahydrofolate <=> 5,10-Methenyltetrahydrofolate. 5,10-Methylenetetrahydrofolate + NADP+ <=> 5,10-Methenyltetrahydrofolate + NADPH (R01220, EC 1.5.1.5). Catalysed by methylenetetrahydrofolate dehydrogenase (NADP+) / methenyltetrahydrofolate cyclohydrolase: LMHCC_1211.
Step 3: 5,10-Methenyltetrahydrofolate <=> 10-Formyltetrahydrofolate. 5,10-Methenyltetrahydrofolate + H2O <=> 10-Formyltetrahydrofolate + H+ (R01655, EC 3.5.4.9). Catalysed by methylenetetrahydrofolate dehydrogenase (NADP+) / methenyltetrahydrofolate cyclohydrolase: LMHCC_1211.
Step 4: 10-Formyltetrahydrofolate <=> Tetrahydrofolate. Tetrahydrofolate + Formate + ATP <=> ADP + Orthophosphate + 10-Formyltetrahydrofolate (R00943, EC 6.3.4.3). Catalysed by formate--tetrahydrofolate ligase: fhs (LMHCC_0680).

## Reaction sequence 27
Step 1: Glycine + Lipoylprotein <=> [Protein]-S8-aminomethyldihydrolipoyllysine + CO2 (R03425, EC 1.4.4.2). Catalysed by glycine cleavage system P protein (glycine dehydrogenase) subunit 1: LMHCC_1222; glycine cleavage system P protein (glycine dehydrogenase) subunit 2: LMHCC_1221.
Step 2: [Protein]-S8-aminomethyldihydrolipoyllysine + Tetrahydrofolate <=> Dihydrolipoylprotein + 5,10-Methylenetetrahydrofolate + Ammonia (R04125, EC 2.1.2.10). Catalysed by glycine cleavage system T protein (aminomethyltransferase): gcvT (LMHCC_1223).
Step 3: Dihydrolipoylprotein <=> Lipoylprotein. Dihydrolipoylprotein + NAD+ <=> Lipoylprotein + NADH + H+ (R03815, EC 1.8.1.4). Catalysed by dihydrolipoyl dehydrogenase: lpdA (LMHCC_1200), lpdA (LMHCC_1572).
Step 4: From the substrate of step 2: Glycine + Tetrahydrofolate <=> Ammonia + 5,10-Methylenetetrahydrofolate. Glycine + Tetrahydrofolate + NAD+ <=> 5,10-Methylenetetrahydrofolate + Ammonia + CO2 + NADH + H+ (R01221, EC 1.4.1.27). Catalysed by glycine cleavage system P protein (glycine dehydrogenase) subunit 1: LMHCC_1222; glycine cleavage system P protein (glycine dehydrogenase) subunit 2: LMHCC_1221; dihydrolipoyl dehydrogenase: lpdA; glycine cleavage system T protein (aminomethyltransferase): gcvT; glycine cleavage system H protein: gcvH (LMHCC_0177).

## Reaction sequence 28
Step 1: 3-Methyl-2-oxobutanoic acid + Acetyl-CoA <=> alpha-Isopropylmalate. alpha-Isopropylmalate + CoA <=> Acetyl-CoA + 3-Methyl-2-oxobutanoic acid + H2O (R01213, EC 2.3.3.13). Catalysed by 2-isopropylmalate synthase: leuA (LMHCC_0573).
Step 2: alpha-Isopropylmalate => (2R,3S)-3-Isopropylmalate. alpha-Isopropylmalate <=> 2-Isopropylmaleate + H2O (R03968, EC 4.2.1.33). Catalysed by 3-isopropylmalate/(R)-2-methylmalate dehydratase large subunit: leuC (LMHCC_0571); 3-isopropylmalate/(R)-2-methylmalate dehydratase small subunit: leuD (LMHCC_0570). Then: (2R,3S)-3-Isopropylmalate <=> 2-Isopropylmaleate + H2O (R04001, EC 4.2.1.33). Catalysed by 3-isopropylmalate/(R)-2-methylmalate dehydratase large subunit: leuC; 3-isopropylmalate/(R)-2-methylmalate dehydratase small subunit: leuD.
Step 3: (2R,3S)-3-Isopropylmalate <=> 4-Methyl-2-oxopentanoate. (2R,3S)-3-Isopropylmalate + NAD+ <=> (2S)-2-Isopropyl-3-oxosuccinate + NADH + H+ (R04426, EC 1.1.1.85). Catalysed by 3-isopropylmalate dehydrogenase: leuB (LMHCC_0572). Then: 4-Methyl-2-oxopentanoate + CO2 <=> (2S)-2-Isopropyl-3-oxosuccinate (R01652). Non-enzymatic.

## Reaction sequence 29 (genes listed for only part of it)
Step 1: Acetyl-CoA <=> Malonyl-CoA. ATP + Acetyl-CoA + HCO3- <=> ADP + Orthophosphate + Malonyl-CoA (R00742, EC 6.4.1.2). Catalysed by acetyl-CoA carboxylase, biotin carboxylase subunit: accC (LMHCC_1214); acetyl-CoA carboxylase carboxyl transferase subunit alpha: accA (LMHCC_0996); acetyl-CoA carboxylase carboxyl transferase subunit beta: accD (LMHCC_0995); acetyl-CoA carboxylase biotin carboxyl carrier protein: accB (LMHCC_1215).
Step 2: Malonyl-CoA <=> Malonyl-[acyl-carrier protein]. Malonyl-CoA + Acyl-carrier protein <=> CoA + Malonyl-[acyl-carrier protein] (R01626, EC 2.3.1.39). Catalysed by [acyl-carrier-protein] S-malonyltransferase: fabD (LMHCC_0749).
Step 3: From the substrate of step 1: Acetyl-CoA <=> Acetyl-[acyl-carrier protein]. Reaction R01624. No gene is listed for this step.
Step 4: Acetyl-[acyl-carrier protein] + Malonyl-[acyl-carrier protein] <=> Acetoacetyl-[acp]. Reaction R04355 (fabF), as in step 1 of reaction sequence 1.
* Alternative to steps 3-4: Acetyl-CoA + Malonyl-[acyl-carrier protein] <=> Acetoacetyl-[acp]. Acetyl-CoA + Malonyl-[acyl-carrier protein] <=> Acetoacetyl-[acp] + CoA + CO2 (R10707, EC 2.3.1.180). Catalysed by 3-oxoacyl-[acyl-carrier-protein] synthase III: LMHCC_0340.

## Reaction sequence 30
Step 1: Pyruvate + Thiamin diphosphate => 2-(alpha-Hydroxyethyl)thiamine diphosphate. Pyruvate + Thiamin diphosphate <=> 2-(alpha-Hydroxyethyl)thiamine diphosphate + CO2 (R00014, EC 1.2.4.1, 2.2.1.6). Catalysed by pyruvate dehydrogenase E1 component subunit alpha: LMHCC_1575; pyruvate dehydrogenase E1 component subunit beta: LMHCC_1574; acetolactate synthase I/II/III large subunit: alsS, ilvB; acetolactate synthase I/III small subunit: ilvN.
Step 2: 2-(alpha-Hydroxyethyl)thiamine diphosphate + Enzyme N6-(lipoyl)lysine <=> [Dihydrolipoyllysine-residue acetyltransferase] S-acetyldihydrolipoyllysine + Thiamin diphosphate (R03270, EC 1.2.4.1). Catalysed by pyruvate dehydrogenase E1 component subunit alpha: LMHCC_1575; pyruvate dehydrogenase E1 component subunit beta: LMHCC_1574.
Step 3: [Dihydrolipoyllysine-residue acetyltransferase] S-acetyldihydrolipoyllysine => Acetyl-CoA + Enzyme N6-(dihydrolipoyl)lysine. Acetyl-CoA + Enzyme N6-(dihydrolipoyl)lysine <=> CoA + [Dihydrolipoyllysine-residue acetyltransferase] S-acetyldihydrolipoyllysine (R02569, EC 2.3.1.12). Catalysed by pyruvate dehydrogenase E2 component (dihydrolipoyllysine-residue acetyltransferase): LMHCC_1573.
* Alternative to steps 1-3: Pyruvate <=> Acetyl-CoA. Pyruvate + CoA + NAD+ <=> Acetyl-CoA + CO2 + NADH + H+ (R00209, EC 1.2.1.104). Catalysed by pyruvate dehydrogenase E1 component subunit alpha: LMHCC_1575; pyruvate dehydrogenase E1 component subunit beta: LMHCC_1574; dihydrolipoyl dehydrogenase: lpdA; pyruvate dehydrogenase E2 component (dihydrolipoyllysine-residue acetyltransferase): LMHCC_1573. Alternatively: 2 Reduced ferredoxin + Acetyl-CoA + CO2 + 2 H+ <=> 2 Oxidized ferredoxin + Pyruvate + CoA (R01196, EC 1.2.7.1). Catalysed by pyruvate-ferredoxin/flavodoxin oxidoreductase: nifJ (LMHCC_1801). Alternatively: Pyruvate + CoA + Oxidized flavodoxin <=> Acetyl-CoA + CO2 + Reduced flavodoxin (R10866, EC 1.2.8.1). Catalysed by pyruvate-ferredoxin/flavodoxin oxidoreductase: nifJ.
Step 4: Enzyme N6-(dihydrolipoyl)lysine <=> Enzyme N6-(lipoyl)lysine. Enzyme N6-(dihydrolipoyl)lysine + NAD+ <=> Enzyme N6-(lipoyl)lysine + NADH + H+ (R07618, EC 1.8.1.4). Catalysed by dihydrolipoyl dehydrogenase: lpdA.

## Reaction sequence 31
Step 1: 5-(2-Hydroxyethyl)-4-methylthiazole <=> 4-Methyl-5-(2-phosphooxyethyl)thiazole. ATP + 5-(2-Hydroxyethyl)-4-methylthiazole <=> ADP + 4-Methyl-5-(2-phosphooxyethyl)thiazole (R04448, EC 2.7.1.50). Catalysed by hydroxyethylthiazole kinase: thiM (LMHCC_2317).
Step 2: New starting compound: 4-Amino-5-hydroxymethyl-2-methylpyrimidine <=> 4-Amino-2-methyl-5-(phosphooxymethyl)pyrimidine. ATP + 4-Amino-5-hydroxymethyl-2-methylpyrimidine <=> ADP + 4-Amino-2-methyl-5-(phosphooxymethyl)pyrimidine (R03471, EC 2.7.1.49). Catalysed by hydroxymethylpyrimidine/phosphomethylpyrimidine kinase: thiD (LMHCC_2316).

The pathway described above: Metabolic pathways - Listeria monocytogenes HCC23 (serotype 4a)
KEGG pathway lmh01100
